One subsystem of Gut microbiome atlas model msp_0321, a genome-scale metabolic model of [Clostridium] sp. CAG:411 (metagenomic species pangenome msp_0321): 12 reactions.
The model file names no subsystems; reactions are grouped by the subsystem or pathway that their identifiers have in BiGG, VMH, KEGG or MetaCyc, so a group may be only a fragment of its pathway.

- 2-Oxoglutarate + L-Tyrosine ⇌ L-Glutamate + p-hydroxyphenylpyruvate in the cytosol. L-Tyrosine:2-oxoglutarate aminotransferase (EC 2.6.1.1, 2.6.1.1, 2.6.1.9, 2.6.1.5, 2.6.1.57, 2.6.1.9), no gene assigned.
- Chorismate ⇌ Isochorismate in the cytosol. Chorismate hydroxymutase (EC 5.4.4.2, 5.4.99.6), no gene assigned.
- 2-Oxoglutarate + H+ + Isochorismate → CO2 + 2-Succinyl-5-enolpyruvyl-6-hydroxy-3-cyclohexene-1-carboxylate in the cytosol. 2-succinyl-5-enolpyruvyl-6-hydroxy-3-cyclohexene-1-carboxylate (EC 2.2.1.9), no gene assigned.
- 2-Succinyl-5-enolpyruvyl-6-hydroxy-3-cyclohexene-1-carboxylate → Pyruvate + SHCHC in the cytosol. 2-succinyl-6-hydroxy-2,4-cyclohexadiene-1-carboxylate synthase (EC 4.2.99.20), no gene assigned.
- SHCHC → H2O + Succinylbenzoate in the cytosol. O-succinylbenzoate-CoA synthase (EC 4.2.1.-, 4.2.1.113), no gene assigned.
- S-Adenosyl-L-methionine + 2-Octaprenyl-6-hydroxyphenol → S-Adenosyl-homocysteine + H+ + 2-Octaprenyl-6-methoxyphenol in the cytosol. 2-octaprenyl-6-hydroxyphenol methylase (EC 2.1.1.64), no gene assigned.
- S-Adenosyl-L-methionine + 2-Octaprenyl-3-methyl-5-hydroxy-6-methoxy-1,4-benzoquinone ⇌ S-Adenosyl-homocysteine + Ubiquinone-8 in the cytosol. 3-demethylubiquinone-9 3-o-methyltransferase (EC 2.1.1.64), no gene assigned.
- S-Adenosyl-L-methionine + 3-Polyprenylcatechol ⇌ S-Adenosyl-homocysteine + 2-Polyprenyl-6-methoxyphenol in the cytosol. S-adenosyl-L-methionine:3-polyprenylcatechol 1-O-methyltransferase (EC 2.1.1.-), no gene assigned.
- S-Adenosyl-L-methionine + 2-Octaprenyl-6-methoxy-1,4-benzoquinone → S-Adenosyl-homocysteine + H+ + 2-Octaprenyl-3-methyl-6-methoxy-1,4-benzoquinone in the cytosol. rxn03397 (EC 2.1.1.-), no gene assigned.
- S-Adenosyl-L-methionine + Demethylphylloquinone → S-Adenosyl-homocysteine + H+ + Vitamin K1 in the cytosol. rxn04674 (EC 2.1.1.-), no gene assigned.
- H+ + Succinylbenzoyl-CoA → H2O + 1,4-Dihydroxy-2-naphthoyl-CoA in the cytosol. rxn05024 (EC 4.1.3.36), no gene assigned.
- S-Adenosyl-L-methionine + H+ + 2dmmq7 → S-Adenosyl-homocysteine + mql7 in the cytosol. s-adenosylmethione:2-demethylmenaquinol methyltransferase (EC 2.1.1.-), no gene assigned.

Subsystem: Ubiquinone and other terpenoid-quinone biosynthesis